# De Novo Triacylglycerol Biosynthesis TG(22:5(4Z,7Z,10Z,13Z,16Z)/18:2(9Z,12Z)/18:3(9Z,12Z,15Z)) (SMP0174063)

Organism: Rattus norvegicus
Category: Metabolite Pathway / Metabolic
Propagated by homology from SMP0025542

## Summary
A triglyceride (TG, triacylglycerol, TAG, or triacylglyceride) is an ester derived from glycerol and three fatty acids. Triglycerides are the main constituents of body fat in humans and other animals, as well as vegetable fat. They are also present in the blood to enable the bidirectional transference of adipose fat and blood glucose from the liver, and are a major component of human skin oils. (Wikipedia) De novo biosynthesis of triglycerides is also known as the phosphatidic acid pathway, and it is mainly associated with the liver and adipose tissue. All membrane-localized enzymes are coloured dark green in the image. First, dihydroxyacetone phosphate (or glycerone phosphate) from glycolysis is used by the cytosolic enzyme glycerol-3-phosphate dehydrogenase [NAD(+)] to synthesize sn-glycerol 3-phosphate. Second, the mitochondrial outer membrane enzyme glycerol-3-phosphate acyltransferase esterifies an acyl-group to the sn-1 position of sn-glycerol 3-phosphate to form 1-acyl-sn-glycerol 3-phosphate (lysophosphatidic acid or LPA). The next three steps are localized to the endoplasmic reticulum membrane. The enzyme 1-acyl-sn-glycerol-3-phosphate acyltransferase converts LPA into phosphatidic acid (1,2-diacyl-sn-glycerol 3-phosphate) by esterifying an acyl-group to the sn-2 position of the glycerol backbone. Next, magnesium-dependent phosphatidate phosphatase catalyzes the conversion of phosphatidic acid into diacylglycerol. Last, the enzyme diacylglycerol O-acyltransferase synthesizes triacylglycerol from diacylglycerol and a fatty acyl-CoA.

## Reactions among these elements
1. Dihydroxyacetone phosphate + NADH => Glycerol 3-phosphate + NAD; catalysed by Glycerol-3-phosphate dehydrogenase [NAD(+)], cytoplasmic
2. Osbondoyl-CoA + Glycerol 3-phosphate => Coenzyme A + LysoPA(22:5(4Z,7Z,10Z,13Z,16Z)/0:0); catalysed by Glycerol-3-phosphate acyltransferase (Gpat2)
3. LysoPA(22:5(4Z,7Z,10Z,13Z,16Z)/0:0) + Linoleoyl-CoA => Coenzyme A + PA(22:5(4Z,7Z,10Z,13Z,16Z)/18:2(9Z,12Z)); catalysed by 1-Acyl-sn-glycerol-3-phosphate acyltransferase
4. PA(22:5(4Z,7Z,10Z,13Z,16Z)/18:2(9Z,12Z)) + Water => DG(22:5(4Z,7Z,10Z,13Z,16Z)/18:2(9Z,12Z)/0:0) + Phosphate; catalysed by Phosphatidate phosphatase
5. DG(22:5(4Z,7Z,10Z,13Z,16Z)/18:2(9Z,12Z)/0:0) + α-Linolenoyl-CoA => TG(22:5(4Z,7Z,10Z,13Z,16Z)/18:2(9Z,12Z)/18:3(9Z,12Z,15Z)) + Coenzyme A; catalysed by Diacylglycerol O-acyltransferase

## Proteins
Glycerol-3-phosphate dehydrogenase [NAD(+)], cytoplasmic (Gpd1, Q5I0F4)

## Metabolites
Coenzyme A; DG(22:5(4Z,7Z,10Z,13Z,16Z)/18:2(9Z,12Z)/0:0); Dihydroxyacetone phosphate; Glycerol 3-phosphate; Hydrogen Ion; Linoleoyl-CoA; LysoPA(22:5(4Z,7Z,10Z,13Z,16Z)/0:0); NAD; NADH; Osbondoyl-CoA; PA(22:5(4Z,7Z,10Z,13Z,16Z)/18:2(9Z,12Z)); Phosphate; TG(22:5(4Z,7Z,10Z,13Z,16Z)/18:2(9Z,12Z)/18:3(9Z,12Z,15Z)); Water; α-Linolenoyl-CoA

## References
PMID 15057822, PMID 22673903